Organism: Saccharomyces cerevisiae
Category: Metabolic

Summary
The biosynthesis of cardiolipin (CL) begins in the endoplasmic reticulum. Glycerone phosphate interacts with an NADPH resulting in the release of NADP and glycerol 3-phosphate. Glycerol 3-phosphate reacts with glycerol-3-phosphate O-acyltransferase resulting in the release of 1-acyl-sn-glycerol 3-phosphate (lysophosphatidic acid or LysoPA). The resulting compound reacts with an acyl-CoA via lysophosphatidate acyltransferase, resulting in the release of a phosphatidic acid (PA or 1,2-diacyl-sn-glycerol 3-phosphate). Phosphatidic acid is transported to the mitochondrial outer membrane. Once in, it gets transported into the mitochondrial inner membrane. The phosphatidic acid reacts with cytidine triphosphate through a phosphatidate cytidyltransferase resulting in the release of a CDP-diacylglycerol (CDP-DG). The resulting compound reacts with a glycerol 3-phosphate through a CDP-diacylglycerol-glycerol-3-phosphate 3-phosphatidyltransferase resulting in the release of cytidine monophosphate and phosphatidylglycerophosphate (PGP). PGP reacts with phosphatidylglycerophosphatase GEP4 resulting in the release of phosphatidylglycerol (PG). PG reacts with a CDP-DG through a cardiolipin synthase resulting in the release of CL and cytidine monophosphate. Cardiolipin remodelling begins with the removal of an acyl chain to form 1-monolysocardiolipin (1-MLCL) via the lipase Cld1p. This is followed by the enzyme Taz1p transferring an acyl chain from a phospholipid (e.g. phosphatidylcholine) to reform cardiolipin.

Proteins
Glycerol-3-phosphate O-acyltransferase 2 (GPT2, P36148); Glycerol-3-phosphate O-acyltransferase 1 (SCT1, P32784); acyl-CoA:lyso-phospholipid acyltransferase (ALE1, Q08548); Probable 1-acyl-sn-glycerol-3-phosphate acyltransferase (SLC1, P33333); Lipase 4 (TGL4, P36165); Lysophosphatidic acid:oleoyl-CoA acyltransferase 1 (LOA1, Q06508); Lipase 5 (TGL5, Q12043); CDP-diacylglycerol--glycerol-3-phosphate 3-phosphatidyltransferase (PGS1, P25578); Phosphatidate cytidylyltransferase, mitochondrial (TAM41, P53230); Phosphatidylglycerophosphatase GEP4, mitochondrial (GEP4, P38812); Protein UPS1, mitochondrial (UPS1, Q05776); Mitochondrial distribution and morphology protein 34 (MDM34, P53083); Phosphatidate cytidylyltransferase (CDS1, P38221); Mitochondrial distribution and morphology protein 35 (MDM35, O60200); Maintenance of mitochondrial morphology protein 1 (MMM1, P41800); Mitochondrial distribution and morphology protein 10 (MDM10, P18409); Mitochondrial distribution and morphology protein 12 (MDM12, Q92328); Cardiolipin synthase (CMP-forming) (CRD1, Q07560); lipase Cldp1 (CENPK1137D_3078, N1P9W4); transacylase Taz1p (CENPK1137D_1833, N1NWI7)

Metabolites
(2E)-Hexadecenoyl-CoA; 1-MLCL(0:0/16:0/16:0/16:0); 1-palmitoylglycerol 3-phosphate; 2-MLCL(16:0/16:0/16:0/0:0); CDP-DG(12:0/12:0); CDP-DG(16:1(11Z)/28:1(11Z)); CL(12:0/12:0/16:1(11Z)/28:1(11Z)); Coenzyme A; Cytidine monophosphate; Cytidine triphosphate; Glycerol 3-phosphate; Glycerone phosphate; Hydrogen Ion; NADP; NADPH; PA(12:0/12:0); PG(12:0/12:0); PGP(12:0/12:0); Palmityl-CoA; Phosphate; Pyrophosphate; Water

Reactions and transport
1. Hydrogen Ion + Glycerone phosphate + NADPH => NADP + Glycerol 3-phosphate
2. (2E)-Hexadecenoyl-CoA + Glycerol 3-phosphate => Coenzyme A + 1-palmitoylglycerol 3-phosphate; catalyst: Glycerol-3-phosphate O-acyltransferase (GPT2, SCT1)
3. Palmityl-CoA + 1-palmitoylglycerol 3-phosphate => Coenzyme A + PA(12:0/12:0); catalyst: oleoyl-CoA: lysophosphatidate acyltransferase (LOA1, ALE1, TGL4, SLC1, TGL5)
4. Transport: PA(12:0/12:0) [Endoplasmic Reticulum] => PA(12:0/12:0) [Mitochondrial Outer Membrane]; transporter: ERMES COMPLEX (MMM1, MDM12, MDM10, MDM34)
5. Transport: PA(12:0/12:0) [Mitochondrial Outer Membrane] => PA(12:0/12:0) [Inner Membrane]; transporter: Ups1/Mdm35p heterodimer (UPS1, MDM35)
6. Cytidine triphosphate + Hydrogen Ion + PA(12:0/12:0) => CDP-DG(12:0/12:0) + Pyrophosphate; catalyst: Phosphatidate cytidylyltransferase (CDS1, TAM41); EC 2.7.7.41
7. CDP-DG(12:0/12:0) + Glycerol 3-phosphate => Cytidine monophosphate + PGP(12:0/12:0) + Hydrogen Ion; catalyst: CDP-diacylglycerol--glycerol-3-phosphate 3-phosphatidyltransferase (PGS1); EC 2.7.8.5
8. Water + PGP(12:0/12:0) => PG(12:0/12:0) + Phosphate; catalyst: Phosphatidylglycerophosphatase GEP4, mitochondrial (GEP4); EC 3.1.3.27
9. PG(12:0/12:0) + CDP-DG(16:1(11Z)/28:1(11Z)) => Cytidine monophosphate + Hydrogen Ion + CL(12:0/12:0/16:1(11Z)/28:1(11Z)); catalyst: Cardiolipin synthase (CMP-forming) (CRD1); EC 2.7.8.41
10. CL(12:0/12:0/16:1(11Z)/28:1(11Z)) => CL(12:0/12:0/16:1(11Z)/28:1(11Z)) (the change is not specified)
11. CL(12:0/12:0/16:1(11Z)/28:1(11Z)) => 1-MLCL(0:0/16:0/16:0/16:0); catalyst: lipase Cldp1 (CENPK1137D_3078)
12. 1-MLCL(0:0/16:0/16:0/16:0) => 2-MLCL(16:0/16:0/16:0/0:0)
13. 2-MLCL(16:0/16:0/16:0/0:0) => 2-MLCL(16:0/16:0/16:0/0:0) (the change is not specified)
14. 2-MLCL(16:0/16:0/16:0/0:0) => CL(12:0/12:0/16:1(11Z)/28:1(11Z)); catalyst: transacylase Taz1p (CENPK1137D_1833)

Pathway: Cardiolipin Biosynthesis CL(12:0/12:0/16:1(11Z)/28:1(11Z)) (SMP0005185, PW005983)